NT5068 (franciscozorrilla/melanie_screen_GEMs): 4 hydroxyphenylacetate catabolism
Organism: an organism or community that the file does not name
8 reactions and 4 genes.
The model file names no subsystems; reactions are grouped by the subsystem or pathway that their identifiers have in BiGG, VMH, KEGG or MetaCyc, so a group may be only a fragment of its pathway.

1. 4 hydroxyphenylacetate 3 monooxygenase FADH2 (4HOXPACMOF), EC 1.14.14.9
   FADH2 + O2 + 4-Hydroxyphenylacetate -> FAD + H2O + 3-4-Dihydroxyphenylacetate  (cytosol)
   Genes: NZ_CP019962_1_1970

2. 3 4 dihydroxyphenylacetate 2 3 dioxygenase (DHPDO), EC 1.13.11.15
   O2 + 3-4-Dihydroxyphenylacetate -> H+ + 2-Hydroxy-5-carboxymethylmuconate-Semialdehyde  (cytosol)
   Genes: NZ_CP019962_1_3354

3. 4 carboxy 2 hydroxymuconate 6 semialdehyde dehydrogenase (CMCMSAD), EC 1.2.1.60
   H2O + NAD+ + 2-Hydroxy-5-carboxymethylmuconate-Semialdehyde -> 2 H+ + NADH + 5-Carboxymethyl-2-hydroxymuconate  (cytosol)
   Genes: NZ_CP019962_1_1391

4. 5 carboxymethyl 2 hydroxymuconate delta isomerase (CMHMI), EC 5.3.3.10
   5-Carboxymethyl-2-hydroxymuconate -> 5-Carboxy-2-oxohept-3-enedioate  (cytosol)

5. 5 carboxy 2 oxohept 3 enedioate decarboxylation (OPTCCL)
   H+ + 5-Carboxy-2-oxohept-3-enedioate -> CO2 + 2-Hydroxyhepta-2-4-dienedioate  (cytosol)
   Genes: NZ_CP019962_1_1161

6. 2hh24dd hydratase (2HH24DDH)
   H2O + 2-Hydroxyhepta-2-4-dienedioate -> 4-Hydroxy-2-ketopimelate  (cytosol)

7. 4h2kpi Lyase (4H2KPILY), EC 4.1.2.52
   4-Hydroxy-2-ketopimelate -> Pyruvate + Succinic semialdehyde  (cytosol)

8. 4 hydroxyphenylacetate 3 monooxygenase nadh (HPA3MO), EC 1.14.14.9
   H+ + NADH + O2 + 4-Hydroxyphenylacetate -> H2O + NAD+ + 3-4-Dihydroxyphenylacetate  (cytosol)
   Genes: NZ_CP019962_1_1970

Genes: NZ_CP019962_1_1970, NZ_CP019962_1_1391, NZ_CP019962_1_3354, NZ_CP019962_1_1161